One subsystem of Nostoc-punctiforme (paromita98/RECONSTRUCTION-OF-GENOME-SCALE-METABOLIC-MODEL), a genome-scale metabolic model of Nostoc punctiforme: 4 reactions and 1 gene.

1. D-fructose-1,6-bisphosphate D-glyceraldehyde-3-phosphate-lyase (glycerone-phosphate-forming), EC 4.1.2.13, 4.1.2.7
   D-fructose-1,6-bisphosphate <=> Glycerone-phosphate + Glyceraldehyde3-phosphate  (cytosol)
   Genes: NC_010628_1_244883_243828

2. Sedoheptulose 1,7-bisphosphate D-glyceraldehyde-3-phosphate-lyase, EC 4.1.2.13, 4.1.2.7
   Sedoheptulose 1,7-bisphosphate <=> Glycerone-phosphate + D-Erythrose4-phosphate  (cytosol)
   Genes: NC_010628_1_244883_243828

3. D-Fructose 1-phosphate D-glyceraldehyde-3-phosphate-lyase, EC 4.1.2.13, 4.1.2.7
   D-fructose-1-phosphate <=> Glycerone-phosphate + D-Glyceraldehyde  (cytosol)
   Genes: NC_010628_1_244883_243828

4. beta-D-fructose-1,6-bisphosphate D-glyceraldehyde-3-phosphate-lyase (glycerone-phosphate-forming), EC 4.1.2.13, 4.1.2.7
   1,6-di-O-phosphonato-beta-D-fructofuranose <=> Glycerone-phosphate + Glyceraldehyde3-phosphate  (cytosol)
   Genes: NC_010628_1_244883_243828

Subsystem: sedoheptulose bisphosphate bypass